Pathway: Biosynthesis of cofactors - Zunongwangia profunda (part 2 of 2)
KEGG pathway zpr01240
Organism: Zunongwangia profunda (Prokaryotes > Bacteria > Bacteroidota > Zunongwangia)
Derived from the reference map by orthology, which does not show that the pathway is active here.

Siroheme biosynthesis, glutamyl-tRNA => siroheme (module M00846, partly present):
Step 1: L-Glutamyl-tRNA(Glu) => (S)-4-Amino-5-oxopentanoate. Reaction R04109 (ZPR_0113), as in step 2 of module M00121.
Step 2: (S)-4-Amino-5-oxopentanoate => 5-Aminolevulinate. Reaction R02272 (ZPR_0797), as in step 3 of module M00121.
Step 3: 5-Aminolevulinate => Porphobilinogen. Reaction R00036 (ZPR_0105), as in step 4 of module M00121.
Step 4: Porphobilinogen => Hydroxymethylbilane. Reaction R00084 (ZPR_0112), as in step 5 of module M00121.
Step 5: Hydroxymethylbilane => Uroporphyrinogen III. Reaction R03165 (ZPR_0111, ZPR_0488), as in step 6 of module M00121.
Step 6: Uroporphyrinogen III => Precorrin 2. 2 S-Adenosyl-L-methionine + Uroporphyrinogen III <=> 2 S-Adenosyl-L-homocysteine + Precorrin 2 (R03194, EC 2.1.1.107). Catalysed by uroporphyrin-III C-methyltransferase: ZPR_3630.
Step 7: Precorrin 2 => Sirohydrochlorin. Precorrin 2 + NAD+ <=> Sirohydrochlorin + NADH + H+ (R03947, EC 1.3.1.76). Catalysed by precorrin-2 dehydrogenase: ZPR_3629.
Step 8: Sirohydrochlorin => Siroheme. Reaction R02864. No gene is listed for this step.

NAD biosynthesis, tryptophan => quinolinate => NAD (module M00912, partly present):
Step 1: L-Tryptophan => L-Formylkynurenine. L-Tryptophan + Oxygen <=> L-Formylkynurenine (R00678, EC 1.13.11.11). Catalysed by tryptophan 2,3-dioxygenase: ZPR_0192.
Step 2: L-Formylkynurenine => L-Kynurenine. Reaction R01959. No gene is listed for this step.
Step 3: L-Kynurenine => 3-Hydroxy-L-kynurenine. L-Kynurenine + Oxygen + NADPH + H+ <=> 3-Hydroxy-L-kynurenine + NADP+ + H2O (R01960, EC 1.14.13.9). Catalysed by kynurenine 3-monooxygenase: ZPR_3758.
Step 4: 3-Hydroxy-L-kynurenine => 3-Hydroxyanthranilate. 3-Hydroxy-L-kynurenine + H2O <=> 3-Hydroxyanthranilate + L-Alanine (R02668, EC 3.7.1.3). Catalysed by kynureninase: ZPR_3767.
Step 5: 3-Hydroxyanthranilate => 2-Amino-3-carboxymuconate semialdehyde. 3-Hydroxyanthranilate + Oxygen <=> 2-Amino-3-carboxymuconate semialdehyde (R02665, EC 1.13.11.6). Catalysed by 3-hydroxyanthranilate 3,4-dioxygenase: ZPR_0297.
Step 6: 2-Amino-3-carboxymuconate semialdehyde => Quinolinate. Quinolinate + H2O <=> 2-Amino-3-carboxymuconate semialdehyde (R04293). Non-enzymatic.
Step 7: Quinolinate => Nicotinate D-ribonucleotide. Nicotinate D-ribonucleotide + Diphosphate + CO2 <=> Quinolinate + 5-Phospho-alpha-D-ribose 1-diphosphate (R03348, EC 2.4.2.19). Catalysed by nicotinate-nucleotide pyrophosphorylase (carboxylating): ZPR_2114.
Step 8: Nicotinate D-ribonucleotide => Deamino-NAD+. ATP + Nicotinate D-ribonucleotide <=> Diphosphate + Deamino-NAD+ (R03005, EC 2.7.7.18). Catalysed by nicotinate-nucleotide adenylyltransferase: ZPR_0333.
Step 9: Deamino-NAD+ => NAD+. ATP + Deamino-NAD+ + Ammonia <=> AMP + Diphosphate + NAD+ (R00189, EC 6.3.1.5). Catalysed by NAD+ synthase: ZPR_3823.

Thiamine biosynthesis, prokaryotes, AIR (+ DXP/tyrosine) => TMP/TPP (module M00127, partly present):
Step 1: Sulfur-carrier protein => Adenylyl-[sulfur-carrier protein]. Reaction R07459. No gene is listed for this step.
Step 2: Adenylyl-[sulfur-carrier protein] => Thiocarboxy-[sulfur-carrier protein]. Reaction R07461. No gene is listed for this step.
Step 3: New starting compound: L-Tyrosine => Iminoglycine. L-Tyrosine + S-Adenosyl-L-methionine + Reduced acceptor <=> Iminoglycine + 4-Cresol + 5'-Deoxyadenosine + L-Methionine + Acceptor (R10246, EC 4.1.99.19). Catalysed by 2-iminoacetate synthase: ZPR_0141.
Step 4: 1-Deoxy-D-xylulose 5-phosphate + Iminoglycine + Thiocarboxy-[sulfur-carrier protein] => 2-[(2R,5Z)-2-Carboxy-4-methylthiazol-5(2H)-ylidene]ethyl phosphate. 1-Deoxy-D-xylulose 5-phosphate + Iminoglycine + Thiocarboxy-[sulfur-carrier protein] <=> 2-[(2R,5Z)-2-Carboxy-4-methylthiazol-5(2H)-ylidene]ethyl phosphate + Sulfur-carrier protein + 2 H2O (R10247, EC 2.8.1.10). Catalysed by thiazole synthase: ZPR_0140.
Step 5: 2-[(2R,5Z)-2-Carboxy-4-methylthiazol-5(2H)-ylidene]ethyl phosphate => 2-(2-Carboxy-4-methylthiazol-5-yl)ethyl phosphate. Reaction R09977. No gene is listed for this step.
Step 6: New starting compound: Aminoimidazole ribotide => 4-Amino-2-methyl-5-(phosphooxymethyl)pyrimidine. Aminoimidazole ribotide + S-Adenosyl-L-methionine <=> 4-Amino-2-methyl-5-(phosphooxymethyl)pyrimidine + 5'-Deoxyadenosine + L-Methionine + Formate + CO (R03472, EC 4.1.99.17). Catalysed by phosphomethylpyrimidine synthase: ZPR_0137.
Step 7: 4-Amino-2-methyl-5-(phosphooxymethyl)pyrimidine => 4-Amino-5-hydroxymethyl-2-methylpyrimidine diphosphate. ATP + 4-Amino-2-methyl-5-(phosphooxymethyl)pyrimidine <=> ADP + 4-Amino-5-hydroxymethyl-2-methylpyrimidine diphosphate (R04509, EC 2.7.4.7). Catalysed by hydroxymethylpyrimidine/phosphomethylpyrimidine kinase: ZPR_1974.
Step 8: 4-Amino-5-hydroxymethyl-2-methylpyrimidine diphosphate + 2-(2-Carboxy-4-methylthiazol-5-yl)ethyl phosphate => Thiamin monophosphate. 4-Amino-5-hydroxymethyl-2-methylpyrimidine diphosphate + 2-(2-Carboxy-4-methylthiazol-5-yl)ethyl phosphate <=> Thiamin monophosphate + Diphosphate + CO2 (R10712, EC 2.5.1.3). Catalysed by thiamine-phosphate pyrophosphorylase: ZPR_0138, ZPR_0139, ZPR_1975.
Step 9: Thiamin monophosphate => Thiamin diphosphate. ATP + Thiamin monophosphate <=> ADP + Thiamin diphosphate (R00617, EC 2.7.4.16). Catalysed by thiamine-monophosphate kinase: ZPR_0218.

De novo pyrimidine biosynthesis, glutamine (+ PRPP) => UMP (module M00051, partly present):
Step 1: L-Glutamine => Carbamoyl phosphate. 2 ATP + L-Glutamine + HCO3- + H2O <=> 2 ADP + Orthophosphate + L-Glutamate + Carbamoyl phosphate (R00575, EC 6.3.5.5). Catalysed by carbamoyl-phosphate synthase large subunit: ZPR_2048; carbamoyl-phosphate synthase small subunit: ZPR_3848.
Step 2: Carbamoyl phosphate => N-Carbamoyl-L-aspartate. Carbamoyl phosphate + L-Aspartate <=> Orthophosphate + N-Carbamoyl-L-aspartate (R01397, EC 2.1.3.2). Catalysed by aspartate carbamoyltransferase catalytic subunit: ZPR_1906.
Step 3: N-Carbamoyl-L-aspartate => (S)-Dihydroorotate. (S)-Dihydroorotate + H2O <=> N-Carbamoyl-L-aspartate (R01993, EC 3.5.2.3). Catalysed by dihydroorotase: ZPR_0491, ZPR_1747, ZPR_2541.
Step 4: (S)-Dihydroorotate => Orotate. (S)-Dihydroorotate + Quinone <=> Orotate + Hydroquinone (R01868, EC 1.3.5.2). Catalysed by dihydroorotate dehydrogenase: ZPR_0861.
Step 5: Orotate + 5-Phospho-alpha-D-ribose 1-diphosphate => Orotidine 5'-phosphate. Orotidine 5'-phosphate + Diphosphate <=> Orotate + 5-Phospho-alpha-D-ribose 1-diphosphate (R01870, EC 2.4.2.10). Catalysed by orotate phosphoribosyltransferase: ZPR_0812.
Step 6: Orotidine 5'-phosphate => UMP. Orotidine 5'-phosphate <=> UMP + CO2 (R00965, EC 4.1.1.23). Catalysed by orotidine-5'-phosphate decarboxylase: ZPR_3149.

Ascorbate biosynthesis, animals, glucose-1P => ascorbate (module M00129, partly present):
Step 1: D-Glucose 1-phosphate => UDP-glucose. Reaction R00289. No gene is listed for this step.
Step 2: UDP-glucose => UDP-glucuronate. UDP-glucose + H2O + 2 NAD+ <=> UDP-glucuronate + 2 NADH + 2 H+ (R00286, EC 1.1.1.22). Catalysed by UDPglucose 6-dehydrogenase: ZPR_0543.
Step 3: UDP-glucuronate => beta-D-Glucuronoside. Reaction R01383. No gene is listed for this step.
Step 4: beta-D-Glucuronoside => D-Glucuronate. H2O + beta-D-Glucuronoside <=> D-Glucuronate + Alcohol (R01478, EC 3.2.1.31). Catalysed by beta-glucuronidase: ZPR_2938.
Step 5: D-Glucuronate => L-Gulonate. L-Gulonate + NADP+ <=> D-Glucuronate + NADPH + H+ (R01481, EC 1.1.1.2). Catalysed by alcohol dehydrogenase (NADP+): ZPR_1868.
Step 6: L-Gulonate => L-Gulono-1,4-lactone. L-Gulono-1,4-lactone + H2O <=> L-Gulonate (R02933, EC 3.1.1.17). Catalysed by gluconolactonase: ZPR_2466.
Step 7: L-Gulono-1,4-lactone => Ascorbate. Reaction R03184 then R00647 or R10053. No gene is listed for this step.

Molybdenum cofactor biosynthesis, GTP => molybdenum cofactor (module M00880, partly present):
Step 1: GTP => (8S)-3',8-Cyclo-7,8-dihydroguanosine 5'-triphosphate. GTP + S-Adenosyl-L-methionine + Reduced acceptor <=> (8S)-3',8-Cyclo-7,8-dihydroguanosine 5'-triphosphate + 5'-Deoxyadenosine + L-Methionine + Acceptor (R09394, EC 4.1.99.22). Catalysed by GTP 3',8-cyclase: ZPR_2978.
Step 2: (8S)-3',8-Cyclo-7,8-dihydroguanosine 5'-triphosphate => Precursor Z. (8S)-3',8-Cyclo-7,8-dihydroguanosine 5'-triphosphate + H2O <=> Precursor Z + Diphosphate (R11372, EC 4.6.1.17). Catalysed by cyclic pyranopterin monophosphate synthase: ZPR_2979.
Step 3: Precursor Z => Molybdopterin. Precursor Z + 2 Thiocarboxy-[sulfur-carrier protein] <=> Molybdopterin + 2 Sulfur-carrier protein (R09395, EC 2.8.1.12). Catalysed by molybdopterin synthase catalytic subunit: ZPR_2977.
Step 4: Molybdopterin => Adenylated molybdopterin. Reaction R09726. No gene is listed for this step.
Step 5: Adenylated molybdopterin => Molybdoenzyme molybdenum cofactor. Adenylated molybdopterin + Molybdate <=> Molybdoenzyme molybdenum cofactor + AMP + H2O (R09735, EC 2.10.1.1). Catalysed by molybdopterin molybdotransferase: molybdopterin biosynthesis (ZPR_2986).

C1-unit interconversion, prokaryotes (module M00140, partly present):
Step 1: Tetrahydrofolate => 5,10-Methylenetetrahydrofolate. 5,10-Methylenetetrahydrofolate + Glycine + H2O <=> Tetrahydrofolate + L-Serine (R00945, EC 2.1.2.1). Catalysed by glycine hydroxymethyltransferase: ZPR_1219.
Step 2: 5,10-Methylenetetrahydrofolate <=> 5,10-Methenyltetrahydrofolate. 5,10-Methylenetetrahydrofolate + NADP+ <=> 5,10-Methenyltetrahydrofolate + NADPH (R01220, EC 1.5.1.5). Catalysed by methylenetetrahydrofolate dehydrogenase (NADP+) / methenyltetrahydrofolate cyclohydrolase: ZPR_3835.
Step 3: 5,10-Methenyltetrahydrofolate <=> 10-Formyltetrahydrofolate. 5,10-Methenyltetrahydrofolate + H2O <=> 10-Formyltetrahydrofolate + H+ (R01655, EC 3.5.4.9). Catalysed by methylenetetrahydrofolate dehydrogenase (NADP+) / methenyltetrahydrofolate cyclohydrolase: ZPR_3835.
Step 4: 10-Formyltetrahydrofolate => Tetrahydrofolate. Reaction R00943. No gene is listed for this step.

Further reactions:
  2-Methoxy-6-all-trans-polyprenyl-1,4-benzoquinol => 5-Methoxy-2-methyl-3-(all-trans-polyprenyl)benzene-1,4-diol. S-Adenosyl-L-methionine + 2-Methoxy-6-all-trans-polyprenyl-1,4-benzoquinol <=> S-Adenosyl-L-homocysteine + 5-Methoxy-2-methyl-3-(all-trans-polyprenyl)benzene-1,4-diol (R09737, EC 2.1.1.201). Catalysed by demethylmenaquinone methyltransferase / 2-methoxy-6-polyprenyl-1,4-benzoquinol methylase: ZPR_0936.
  Cob(II)yrinate a,c diamide => Adenosyl cobyrinate a,c diamide. 2 ATP + 2 Cob(II)yrinate a,c diamide + [Reduced NADPH---hemoprotein reductase] <=> 2 Triphosphate + 2 Adenosyl cobyrinate a,c diamide + [Oxidized NADPH---hemoprotein reductase] (R12184, EC 2.5.1.17). Catalysed by cob(I)alamin adenosyltransferase: ZPR_1084.
  Coproporphyrin III => Fe-coproporphyrin III. Fe-coproporphyrin III + 2 H+ <=> Coproporphyrin III + Fe2+ (R11329, EC 4.99.1.9). Catalysed by protoporphyrin/coproporphyrin ferrochelatase: ZPR_0116.
  D-Fructose 6-phosphate => D-Mannose 6-phosphate. D-Mannose 6-phosphate <=> D-Fructose 6-phosphate (R00772, EC 5.3.1.8). Catalysed by mannose-6-phosphate isomerase: ZPR_2216.
  2-Oxo-3-hydroxy-4-phosphobutanoate <=> O-Phospho-4-hydroxy-L-threonine. O-Phospho-4-hydroxy-L-threonine + 2-Oxoglutarate <=> 2-Oxo-3-hydroxy-4-phosphobutanoate + L-Glutamate (R05085, EC 2.6.1.52). Catalysed by phosphoserine aminotransferase: ZPR_2135.
  3-Amino-2-oxopropyl phosphate => Pyridoxine phosphate. 3-Amino-2-oxopropyl phosphate + 1-Deoxy-D-xylulose 5-phosphate <=> Pyridoxine phosphate + Orthophosphate + 2 H2O (R05838, EC 2.6.99.2). Catalysed by pyridoxine 5-phosphate synthase: ZPR_0623.
  Pyridoxine phosphate => Pyridoxal phosphate. Pyridoxine phosphate + Oxygen <=> Hydrogen peroxide + Pyridoxal phosphate (R00278, EC 1.4.3.5). Catalysed by pyridoxamine 5'-phosphate oxidase: ZPR_1909.
  Thiamin monophosphate => Thiamine. Thiamin monophosphate + H2O <=> Thiamine + Orthophosphate (R02135, EC 3.1.3.1). Catalysed by alkaline phosphatase: ZPR_1965, ZPR_1966, ZPR_3185.
  Thiamine => Thiamin diphosphate. ATP + Thiamine <=> AMP + Thiamin diphosphate (R00619, EC 2.7.6.2). Catalysed by thiamine pyrophosphokinase: ZPR_2002.
  8-Amino-7-(carboxyamino)nonanoate => Dethiobiotin. 8-Amino-7-(carboxyamino)nonanoate + ATP <=> Dethiobiotin + ADP + Orthophosphate (R12934, EC 6.3.3.3). Catalysed by dethiobiotin synthetase: ZPR_4502.
  Chorismate => 4-Amino-4-deoxychorismate. Chorismate + L-Glutamine <=> 4-Amino-4-deoxychorismate + L-Glutamate (R01716, EC 2.6.1.85). Catalysed by para-aminobenzoate synthetase component I: ZPR_2841.
  Phylloquinol => Vitamin K1 epoxide. Gla protein + Vitamin K1 epoxide + H2O <=> Gla protein precursor + Phylloquinol + CO2 + Oxygen (R05144, EC 4.1.1.90). Catalysed by vitamin K-dependent gamma-carboxylase: ZPR_0452.
  Phylloquinone => Phylloquinol. Phylloquinone + NADH + H+ <=> Phylloquinol + NAD+ (R03816, EC 1.6.5.2). Catalysed by NAD(P)H dehydrogenase (quinone): ZPR_3710; NAD(P)H dehydrogenase (quinone): ZPR_2354; NAD(P)H dehydrogenase (quinone): ZPR_4468.
  Heme => Heme O. Heme + H2O + trans,trans-Farnesyl diphosphate <=> Heme O + Diphosphate (R07411, EC 2.5.1.141). Catalysed by heme o synthase: ZPR_0595.
  Heme O => Heme A. Heme O + H2O + 2 Acceptor <=> Heme A + 2 Reduced acceptor (R07412, EC 1.17.99.9). Catalysed by heme a synthase: ZPR_3105.
  GTP => 7,8-Dihydroneopterin 3'-triphosphate. GTP + H2O <=> 7,8-Dihydroneopterin 3'-triphosphate + Formate (R00424, EC 3.5.4.16). Catalysed by GTP cyclohydrolase IA: ZPR_2547, ZPR_3785.
  7,8-Dihydroneopterin 3'-triphosphate => 6-Pyruvoyltetrahydropterin. 7,8-Dihydroneopterin 3'-triphosphate <=> 6-Pyruvoyltetrahydropterin + Triphosphate (R04286, EC 4.2.3.12). Catalysed by 6-pyruvoyltetrahydropterin/6-carboxytetrahydropterin synthase: ZPR_0135, ZPR_1175.
  4-Methyl-5-(2-phosphooxyethyl)thiazole + 4-Amino-5-hydroxymethyl-2-methylpyrimidine diphosphate => Thiamin monophosphate. 4-Amino-5-hydroxymethyl-2-methylpyrimidine diphosphate + 4-Methyl-5-(2-phosphooxyethyl)thiazole <=> Diphosphate + Thiamin monophosphate (R03223, EC 2.5.1.3). Catalysed by thiamine-phosphate pyrophosphorylase: ZPR_0138, ZPR_0139, ZPR_1975.
  Menaquinol => 2,3-Epoxymenaquinone. 2,3-Epoxymenaquinone + Gla protein + H2O <=> Menaquinol + Gla protein precursor + CO2 + Oxygen (R09991, EC 4.1.1.90). Catalysed by vitamin K-dependent gamma-carboxylase: ZPR_0452.
  Menaquinone => Menaquinol. Menaquinone + H+ + NADH <=> Menaquinol + NAD+ (R02964, EC 1.6.5.2). Catalysed by NAD(P)H dehydrogenase (quinone): ZPR_3710; NAD(P)H dehydrogenase (quinone): ZPR_2354; NAD(P)H dehydrogenase (quinone): ZPR_4468.
  NAD+ => NADP+. ATP + NAD+ <=> ADP + NADP+ (R00104, EC 2.7.1.23). Catalysed by NAD+ kinase: ZPR_0621.
  Dihydrofolate <=> Folate. Dihydrofolate + NAD+ <=> Folate + NADH + H+ (R02235, EC 1.5.1.3). Catalysed by dihydrofolate reductase: ZPR_3674.
  Folate => Tetrahydrofolate. Tetrahydrofolate + 2 NAD+ <=> Folate + 2 NADH + 2 H+ (R00937, EC 1.5.1.3). Catalysed by dihydrofolate reductase: ZPR_3674.
  Tetrahydrofolate <=> THF-L-glutamate. ATP + Tetrahydrofolate + L-Glutamate <=> ADP + Orthophosphate + THF-L-glutamate (R00942, EC 6.3.2.17). Catalysed by dihydrofolate synthase / folylpolyglutamate synthase: ZPR_3931.
  Folate => Tetrahydrofolate. Tetrahydrofolate + 2 NADP+ <=> Folate + 2 NADPH + 2 H+ (R00940, EC 1.5.1.3). Catalysed by dihydrofolate reductase: ZPR_3674.
  Dihydrofolate <=> Folate. Dihydrofolate + NADP+ <=> Folate + NADPH + H+ (R02236, EC 1.5.1.3). Catalysed by dihydrofolate reductase: ZPR_3674.
  UDP-glucuronate <=> UDP-D-galacturonate (R01385, EC 5.1.3.6). Catalysed by UDP-glucuronate 4-epimerase: ZPR_1073, ZPR_3259.
  Thiamine => 5-(2-Hydroxyethyl)-4-methylthiazole + 4-Amino-5-hydroxymethyl-2-methylpyrimidine. Thiamine + H2O <=> 4-Amino-5-hydroxymethyl-2-methylpyrimidine + 5-(2-Hydroxyethyl)-4-methylthiazole + H+ (R02133, EC 3.5.99.2). Catalysed by thiaminase (transcriptional activator TenA): ZPR_1973.
  4-Amino-5-hydroxymethyl-2-methylpyrimidine => 4-Amino-2-methyl-5-(phosphooxymethyl)pyrimidine. ATP + 4-Amino-5-hydroxymethyl-2-methylpyrimidine <=> ADP + 4-Amino-2-methyl-5-(phosphooxymethyl)pyrimidine (R03471, EC 2.7.1.49). Catalysed by hydroxymethylpyrimidine/phosphomethylpyrimidine kinase: ZPR_1974.
  5-(2-Hydroxyethyl)-4-methylthiazole => 4-Methyl-5-(2-phosphooxyethyl)thiazole. ATP + 5-(2-Hydroxyethyl)-4-methylthiazole <=> ADP + 4-Methyl-5-(2-phosphooxyethyl)thiazole (R04448, EC 2.7.1.50). Catalysed by hydroxyethylthiazole kinase: ZPR_1976.
  Enzyme N6-(dihydrolipoyl)lysine <=> Enzyme N6-(lipoyl)lysine. Enzyme N6-(dihydrolipoyl)lysine + NAD+ <=> Enzyme N6-(lipoyl)lysine + NADH + H+ (R07618, EC 1.8.1.4). Catalysed by dihydrolipoyl dehydrogenase: ZPR_0633, ZPR_1874, ZPR_2851, ZPR_4064.
  L-Methionine => S-Adenosyl-L-methionine. Orthophosphate + Diphosphate + S-Adenosyl-L-methionine <=> ATP + L-Methionine + H2O (R00177, EC 2.5.1.6). Catalysed by S-adenosylmethionine synthetase: ZPR_3636.
  Nicotinamide => Nicotinate. Nicotinamide + H2O <=> Nicotinate + Ammonia (R01268, EC 3.5.1.19). Catalysed by nicotinamidase/pyrazinamidase: ZPR_0157.
  Nicotinate => Nicotinate D-ribonucleotide. Nicotinate D-ribonucleotide + Diphosphate + ADP + Orthophosphate <=> Nicotinate + 5-Phospho-alpha-D-ribose 1-diphosphate + ATP + H2O + H+ (R01724, EC 6.3.4.21). Catalysed by nicotinate phosphoribosyltransferase: ZPR_0156.
  Cob(I)alamin => Cobamide coenzyme. ATP + Cob(I)alamin <=> Triphosphate + Cobamide coenzyme (R01492, EC 2.5.1.17). Catalysed by cob(I)alamin adenosyltransferase: ZPR_1084.
  3-(4-Hydroxyphenyl)pyruvate => Homogentisate. 3-(4-Hydroxyphenyl)pyruvate + Oxygen <=> Homogentisate + CO2 (R02521, EC 1.13.11.27). Catalysed by 4-hydroxyphenylpyruvate dioxygenase: ZPR_0190.
  L-Cysteine => [Enzyme]-S-sulfanylcysteine. [Enzyme]-cysteine + L-Cysteine <=> [Enzyme]-S-sulfanylcysteine + L-Alanine (R07460, EC 2.8.1.7). Catalysed by cysteine desulfurase: ZPR_1863.
  Octanoic acid => [Lipoyl-carrier protein E2]-N6-octanoyl-L-lysine. ATP + Octanoic acid + Lipoyl-carrier protein E2 <=> [Lipoyl-carrier protein E2]-N6-octanoyl-L-lysine + AMP + Diphosphate (R12429, EC 6.3.1.20). Catalysed by lipoate---protein ligase: ZPR_0924.
  7,8-Dihydrobiopterin => Tetrahydrobiopterin. Tetrahydrobiopterin + NADP+ <=> 7,8-Dihydrobiopterin + NADPH + H+ (R11765, EC 1.5.1.3). Catalysed by dihydrofolate reductase: ZPR_3674.
  THF-polyglutamate <=> THF-polyglutamate. ATP + THF-polyglutamate(n) + L-Glutamate <=> ADP + Orthophosphate + THF-polyglutamate(n+1) (R04241, EC 6.3.2.17). Catalysed by dihydrofolate synthase / folylpolyglutamate synthase: ZPR_3931.

Modules complete in this genome:
  Adenine ribonucleotide biosynthesis, IMP => ADP,ATP (M00049)
  Pyrimidine ribonucleotide biosynthesis, UMP => UDP/UTP,CDP/CTP (M00052)
  Pantothenate biosynthesis, valine/L-aspartate => pantothenate (M00119)
  Coenzyme A biosynthesis, pantothenate => CoA (M00120)
  Heme biosynthesis, plants and bacteria, glutamate => heme (M00121)
  Biotin biosynthesis, pimeloyl-ACP/CoA => biotin (M00123)
  Lipoic acid biosynthesis, plants and bacteria, octanoyl-ACP => dihydrolipoyl-E2/H (M00881)
